Metabolic pathways - Yersinia pestis KIM10+ (biovar Mediaevalis) (part 6 of 8)
KEGG pathway ypk01100
Organism: Yersinia pestis KIM10+ (biovar Mediaevalis) (Prokaryotes > Bacteria > Enterobacteria > Yersinia)
The steps and any description are KEGG's general ones. This genome's genes are matched to them by orthology.

[Further reactions]
- Acyl-carrier protein <=> Pantetheine 4'-phosphate. Acyl-carrier protein + H2O <=> Pantetheine 4'-phosphate + Apo-[acyl-carrier protein] (R01623, EC 3.1.4.14). Catalysed by acyl carrier protein phosphodiesterase: y0989.
- Pantetheine 4'-phosphate <=> Dephospho-CoA. Dephospho-CoA + H2O <=> Pantetheine 4'-phosphate + AMP (R03036, EC 3.6.1.9). Catalysed by nucleoside triphosphate diphosphatase: mazG (y0812).
- (S)-3-Hydroxybutanoyl-CoA <=> (R)-3-Hydroxybutanoyl-CoA (R03276, EC 5.1.2.3). Catalysed by 3-hydroxyacyl-CoA dehydrogenase / enoyl-CoA hydratase / 3-hydroxybutyryl-CoA epimerase: y1580; 3-hydroxyacyl-CoA dehydrogenase / enoyl-CoA hydratase / 3-hydroxybutyryl-CoA epimerase / enoyl-CoA isomerase: fadB.
- Crotonoyl-CoA <=> Butanoyl-CoA. Butanoyl-CoA + NAD+ <=> Crotonoyl-CoA + NADH + H+ (R01171, EC 1.3.1.44). Catalysed by enoyl-[acyl-carrier protein] reductase / trans-2-enoyl-CoA reductase (NAD+): y4119.
- 3-Oxopropanoate <=> beta-Alanine. beta-Alanine + 2-Oxoglutarate <=> 3-Oxopropanoate + L-Glutamate (R00908, EC 2.6.1.19). Catalysed by 4-aminobutyrate aminotransferase: goaG.
- Propanoyl-CoA <=> Propanoyl phosphate. Propanoyl-CoA + Orthophosphate <=> Propanoyl phosphate + CoA (R00921, EC 2.3.1.8). Catalysed by phosphate acetyltransferase: pta.
- Propanoyl-CoA <=> 2-Methylacetoacetyl-CoA. Propanoyl-CoA + Acetyl-CoA <=> CoA + 2-Methylacetoacetyl-CoA (R00927, EC 2.3.1.16). Catalysed by acetyl-CoA acyltransferase: fadA, y1579.
- 2,5-Dichloro-4-oxohex-2-enedioate <=> 2,5-Dichloro-carboxymethylenebut-2-en-4-olide. 2,5-Dichloro-carboxymethylenebut-2-en-4-olide + H2O <=> 2,5-Dichloro-4-oxohex-2-enedioate (R06835, EC 3.1.1.45). Catalysed by carboxymethylenebutenolidase: y0443.
- Fumarate <=> L-Aspartate. L-Aspartate <=> Fumarate + Ammonia (R00490, EC 4.3.1.1). Catalysed by aspartate ammonia-lyase: aspA (y0606).
- L-Glutamate <=> L-Glutamine. L-Glutamine + H2O <=> L-Glutamate + Ammonia (R00256, EC 3.5.1.2, 6.3.5.5). Catalysed by glutaminase: y2372, y3336; carbamoyl-phosphate synthase large subunit: carB; carbamoyl-phosphate synthase small subunit: carA.
- L-Glutamate <=> D-Glutamate (R00260, EC 5.1.1.3). Catalysed by glutamate racemase: murI (y0326).
- 2-Oxoglutarate <=> L-Glutamate. 2 L-Glutamate + NADP+ <=> L-Glutamine + 2-Oxoglutarate + NADPH + H+ (R00114, EC 1.4.1.13). Catalysed by glutamate synthase (NADPH) large chain: gltB; glutamate synthase (NADPH) small chain: gltD.
- L-Glutamate <=> (S)-1-Pyrroline-5-carboxylate. (S)-1-Pyrroline-5-carboxylate + NAD+ + 2 H2O <=> L-Glutamate + NADH + H+ (R00707, EC 1.2.1.88). Catalysed by RHH-type transcriptional regulator, proline utilization regulon repressor / proline dehydrogenase / delta 1-pyrroline-5-carboxylate dehydrogenase: putA.
- Glyoxylate <=> Glycolate. Glycolate + NADP+ <=> Glyoxylate + NADPH + H+ (R00465, EC 1.1.1.79). Catalysed by glyoxylate/hydroxypyruvate/2-ketogluconate reductase: y4096.
- (4R)-4-Hydroxy-2-oxoglutarate <=> L-erythro-4-Hydroxyglutamate. L-erythro-4-Hydroxyglutamate + 2-Oxoglutarate <=> (4R)-4-Hydroxy-2-oxoglutarate + L-Glutamate (R05052, EC 2.6.1.1). Catalysed by aspartate aminotransferase: aspC.
- L-erythro-4-Hydroxyglutamate <=> L-1-Pyrroline-3-hydroxy-5-carboxylate. L-1-Pyrroline-3-hydroxy-5-carboxylate + NAD+ + 2 H2O <=> L-erythro-4-Hydroxyglutamate + NADH + H+ (R04444, EC 1.2.1.88). Catalysed by RHH-type transcriptional regulator, proline utilization regulon repressor / proline dehydrogenase / delta 1-pyrroline-5-carboxylate dehydrogenase: putA.
- L-erythro-4-Hydroxyglutamate <=> L-1-Pyrroline-3-hydroxy-5-carboxylate. L-1-Pyrroline-3-hydroxy-5-carboxylate + NADP+ + 2 H2O <=> L-erythro-4-Hydroxyglutamate + NADPH + H+ (R04445, EC 1.2.1.88). Catalysed by RHH-type transcriptional regulator, proline utilization regulon repressor / proline dehydrogenase / delta 1-pyrroline-5-carboxylate dehydrogenase: putA.
- L-erythro-4-Hydroxyglutamate <=> L-4-Hydroxyglutamate semialdehyde. L-erythro-4-Hydroxyglutamate + NADH + H+ <=> L-4-Hydroxyglutamate semialdehyde + NAD+ + H2O (R05051, EC 1.2.1.88). Catalysed by RHH-type transcriptional regulator, proline utilization regulon repressor / proline dehydrogenase / delta 1-pyrroline-5-carboxylate dehydrogenase: putA.
- Pyridoxine <=> Pyridoxine phosphate. ATP + Pyridoxine <=> ADP + Pyridoxine phosphate (R01909, EC 2.7.1.35). Catalysed by pyridoxine kinase: pdxY (y1967).
- Pyridoxine <=> Pyridoxine phosphate. Pyridoxine + Orthophosphate <=> Pyridoxine phosphate + H2O (R01911, EC 3.1.3.74). Catalysed by sugar-phosphatase / pyridoxal phosphatase: y0401.
- Glycine <=> L-2-Amino-3-oxobutanoic acid. Acetyl-CoA + Glycine <=> CoA + L-2-Amino-3-oxobutanoic acid (R00371, EC 2.3.1.29). Catalysed by glycine C-acetyltransferase: kbl (y0081).
- Glycine <=> L-Threonine. L-Threonine <=> Glycine + Acetaldehyde (R00751, EC 4.1.2.48). Catalysed by threonine aldolase: y2823.
- L-Threonine <=> L-2-Amino-3-oxobutanoic acid. L-Threonine + NAD+ <=> L-2-Amino-3-oxobutanoic acid + NADH + H+ (R01465, EC 1.1.1.103). Catalysed by threonine 3-dehydrogenase: tdh (y0080).
- Ammonia <=> Hydroxylamine. Ammonia + NAD+ + H2O <=> Hydroxylamine + NADH + H+ (R00143, EC 1.7.99.1). Catalysed by hydroxylamine reductase: y2819.
- Carbamoyl phosphate + Oxamate <=> Oxalureate. Carbamoyl phosphate + Oxamate <=> Orthophosphate + Oxalureate (R02937, EC 2.1.3.5). Catalysed by oxamate carbamoyltransferase: y0928.
- Pyruvate <=> (S)-Lactate. (S)-Lactate + 2 Ferricytochrome c <=> Pyruvate + 2 Ferrocytochrome c + 2 H+ (R00196, EC 1.1.2.3). Catalysed by L-lactate dehydrogenase (cytochrome): lldD (y2596).
- Acetate <=> Acetyl adenylate. ATP + Acetate <=> Diphosphate + Acetyl adenylate (R00316, EC 6.2.1.1). Catalysed by acetyl-CoA synthetase: acs.
- Acetyl adenylate <=> Acetyl-CoA. Acetyl adenylate + CoA <=> AMP + Acetyl-CoA (R00236, EC 6.2.1.1). Catalysed by acetyl-CoA synthetase: acs.
- Methylphosphonate <=> alpha-D-Ribose 1-methylphosphonate 5-triphosphate. ATP + Methylphosphonate <=> alpha-D-Ribose 1-methylphosphonate 5-triphosphate + Adenine (R10185, EC 2.7.8.37). Catalysed by alpha-D-ribose 1-methylphosphonate 5-triphosphate synthase subunit PhnL: phnL (y0723); alpha-D-ribose 1-methylphosphonate 5-triphosphate synthase subunit PhnI: phnI (y0727); alpha-D-ribose 1-methylphosphonate 5-triphosphate synthase subunit PhnH: phnH (y0728); alpha-D-ribose 1-methylphosphonate 5-triphosphate synthase subunit PhnG: phnG (y0729).
- alpha-D-Ribose 1-methylphosphonate 5-triphosphate <=> alpha-D-Ribose 1-methylphosphonate 5-phosphate. alpha-D-Ribose 1-methylphosphonate 5-triphosphate + H2O <=> alpha-D-Ribose 1-methylphosphonate 5-phosphate + Diphosphate (R10186, EC 3.6.1.63). Catalysed by alpha-D-ribose 1-methylphosphonate 5-triphosphate diphosphatase: phnM (y0722).
- alpha-D-Ribose 1-methylphosphonate 5-phosphate <=> alpha-D-Ribose 1,2-cyclic phosphate 5-phosphate. alpha-D-Ribose 1-methylphosphonate 5-phosphate + S-Adenosyl-L-methionine + Reduced acceptor <=> alpha-D-Ribose 1,2-cyclic phosphate 5-phosphate + Methane + L-Methionine + 5'-Deoxyadenosine + Acceptor (R10204, EC 4.7.1.1). Catalysed by alpha-D-ribose 1-methylphosphonate 5-phosphate C-P lyase: phnJ (y0726).
- alpha-D-Ribose 1,2-cyclic phosphate 5-phosphate <=> D-Ribose 1,5-bisphosphate. alpha-D-Ribose 1,2-cyclic phosphate 5-phosphate + H2O <=> D-Ribose 1,5-bisphosphate (R10205, EC 3.1.4.55). Catalysed by phosphoribosyl 1,2-cyclic phosphate phosphodiesterase: phnP (y0720).
- D-Ribose 1,5-bisphosphate <=> 5-Phospho-alpha-D-ribose 1-diphosphate. D-Ribose 1,5-bisphosphate + ATP <=> 5-Phospho-alpha-D-ribose 1-diphosphate + ADP (R06836, EC 2.7.4.23). Catalysed by ribose 1,5-bisphosphokinase: phnN (y0721).
- Acetyl phosphate <=> Acetate. Acetyl phosphate + H2O <=> Acetate + Orthophosphate (R00317, EC 3.6.1.7). Catalysed by acylphosphatase: y2724.
- Pyruvate <=> Acetyl-CoA. Acetyl-CoA + Formate <=> CoA + Pyruvate (R00212, EC 2.3.1.54). Catalysed by formate C-acetyltransferase: pflB (y2790).
- Pyruvate <=> (R)-Lactate. (R)-Lactate + NAD+ <=> Pyruvate + NADH + H+ (R00704, EC 1.1.1.28). Catalysed by D-lactate dehydrogenase (quinone): dld (y3012); D-lactate dehydrogenase: ldhA (y2004).
- Pyruvate <=> L-Cysteine. L-Cysteine + H2O <=> Hydrogen sulfide + Pyruvate + Ammonia (R00782, EC 4.4.1.13, 4.4.1.28). Catalysed by cysteine-S-conjugate beta-lyase: metC; cysteine-S-conjugate beta-lyase: y1475; L-cysteine desulfidase: y1037.
- L-Cystine <=> Thiocysteine. L-Cystine + H2O <=> Pyruvate + Ammonia + Thiocysteine (R02408, EC 4.4.1.13). Catalysed by cysteine-S-conjugate beta-lyase: metC; cysteine-S-conjugate beta-lyase: y1475.
- L-Cysteate <=> 3-Sulfopyruvate. L-Cysteate + 2-Oxoglutarate <=> 3-Sulfopyruvate + L-Glutamate (R02433, EC 2.6.1.1). Catalysed by aspartate aminotransferase: aspC.
- D-Alanine <=> D-Alanyl-D-alanine. ATP + 2 D-Alanine <=> ADP + Orthophosphate + D-Alanyl-D-alanine (R01150, EC 6.3.2.4). Catalysed by D-alanine-D-alanine ligase: ddlB (y3624).
- Pyruvate <=> Mercaptopyruvate. Mercaptopyruvate + Thioredoxin <=> Hydrogen sulfide + Pyruvate + Thioredoxin disulfide (R03105, EC 2.8.1.2). Catalysed by thiosulfate/3-mercaptopyruvate sulfurtransferase: sseA (y2995).
- L-Cysteine <=> D-Cysteine (R00903, EC 5.1.1.10). Catalysed by amino-acid racemase: y1592; amino-acid racemase: y1849.
- D-Cysteine <=> Pyruvate. D-Cysteine + H2O <=> Hydrogen sulfide + Ammonia + Pyruvate (R01874, EC 4.4.1.15). Catalysed by D-cysteine desulfhydrase: y2462.
- Pyruvate <=> Acetate. Pyruvate + Ubiquinone + H2O <=> Acetate + Ubiquinol + CO2 (R03145, EC 1.2.5.1). Catalysed by pyruvate dehydrogenase (quinone): poxB (y2821).
- 3-Sulfinylpyruvate <=> 3-Sulfino-L-alanine. 3-Sulfino-L-alanine + 2-Oxoglutarate <=> 3-Sulfinylpyruvate + L-Glutamate (R02619, EC 2.6.1.1). Catalysed by aspartate aminotransferase: aspC.
- L-Cysteine + [Enzyme]-cysteine <=> [Enzyme]-S-sulfanylcysteine. [Enzyme]-cysteine + L-Cysteine <=> [Enzyme]-S-sulfanylcysteine + L-Alanine (R07460, EC 2.8.1.7). Catalysed by cysteine desulfurase: y1334, y2182.
- Pyruvate <=> (R)-Lactate. (R)-Lactate + Quinone <=> Pyruvate + Hydroquinone (R11591, EC 1.1.5.12). Catalysed by D-lactate dehydrogenase (quinone): dld.
- Mercaptopyruvate <=> L-Cysteine. L-Cysteine + 2-Oxoglutarate <=> Mercaptopyruvate + Glutamate (R00896, EC 2.6.1.1). Catalysed by aspartate aminotransferase: aspC.
- Methylglyoxal <=> Hydroxyacetone. Methylglyoxal + NADPH + H+ <=> Hydroxyacetone + NADP+ (R02528, EC 1.1.1.-). Catalysed by NADP-dependent alcohol dehydrogenase: y3499.
- Phosphoenolpyruvate <=> Pyruvate. Nucleoside triphosphate + Pyruvate <=> NDP + Phosphoenolpyruvate (R02320, EC 2.7.1.40). Catalysed by pyruvate kinase: pykF, pykA.
- Oxaloacetate <=> L-Aspartate. L-Aspartate + H2O + Oxygen <=> Oxaloacetate + Ammonia + Hydrogen peroxide (R00357, EC 1.4.3.16). Catalysed by L-aspartate oxidase: nadB.
- 2-Oxoglutarate <=> Succinyl-CoA. 2-Oxoglutarate + CoA + NAD+ <=> Succinyl-CoA + CO2 + NADH + H+ (R08549, EC 1.2.1.105). Catalysed by 2-oxoglutarate dehydrogenase E1 component: sucA; dihydrolipoyl dehydrogenase: y0318, lpdA; 2-oxoglutarate dehydrogenase E2 component (dihydrolipoamide succinyltransferase): sucB.
- D-Glutamate <=> D-Glutamine. D-Glutamine + H2O <=> D-Glutamate + Ammonia (R01579, EC 3.5.1.2). Catalysed by glutaminase: y2372, y3336.
- L-Glutamine <=> D-Glutamine (R00579, EC 5.1.1.10). Catalysed by amino-acid racemase: y1592; amino-acid racemase: y1849.
- (3S)-Citramalyl-CoA <=> Itaconyl-CoA. (3S)-Citramalyl-CoA <=> Itaconyl-CoA + H2O (R02491, EC 4.2.1.56). Catalysed by itaconyl-CoA hydratase: y2384.
- Long-chain acyl-[acyl-carrier protein] <=> 5'-Methylthioadenosine. Acyl-[acyl-carrier protein] + S-Adenosyl-L-methionine <=> Acyl-carrier protein + 5'-Methylthioadenosine + N-Acyl-L-homoserine lactone (R08940, EC 2.3.1.184). Catalysed by acyl homoserine lactone synthase: ypeI (y1733), ytbI (y3374).
- Succinate semialdehyde <=> 2,4-Dihydroxyhept-2-enedioate. Succinate semialdehyde + Pyruvate <=> 2,4-Dihydroxyhept-2-enedioate (R01647, EC 4.1.2.52). Catalysed by 4-hydroxy-2-oxoheptanedioate aldolase: y2541.
- 2-Methylprop-2-enoyl-CoA <=> (S)-3-Hydroxyisobutyryl-CoA. 2-Methylprop-2-enoyl-CoA + H2O <=> (S)-3-Hydroxyisobutyryl-CoA (R04224, EC 4.2.1.17). Catalysed by 3-hydroxyacyl-CoA dehydrogenase / enoyl-CoA hydratase / 3-hydroxybutyryl-CoA epimerase: y1580; 3-hydroxyacyl-CoA dehydrogenase / enoyl-CoA hydratase / 3-hydroxybutyryl-CoA epimerase / enoyl-CoA isomerase: fadB.
- (S)-Methylmalonate semialdehyde <=> Propanoyl-CoA. (S)-Methylmalonate semialdehyde + CoA + NAD+ <=> Propanoyl-CoA + CO2 + NADH + H+ (R00935, EC 1.2.1.27). Catalysed by malonate-semialdehyde dehydrogenase (acetylating) / methylmalonate-semialdehyde dehydrogenase: y1146.
- (9Z,12Z,15Z)-Octadecatrienoic acid <=> Phosphatidylcholine. Phosphatidylcholine + H2O <=> 1-Acyl-sn-glycero-3-phosphocholine + (9Z,12Z,15Z)-Octadecatrienoic acid (R07859, EC 3.1.1.4). Catalysed by phospholipase A1/A2: pldA (y0396).
- (9Z,12Z,15Z)-Octadecatrienoic acid <=> Phosphatidylcholine. Phosphatidylcholine + H2O <=> 2-Acyl-sn-glycero-3-phosphocholine + (9Z,12Z,15Z)-Octadecatrienoic acid (R07860, EC 3.1.1.32). Catalysed by phospholipase A1/A2: pldA.
- D-Phenylalanine <=> Phenylpyruvate. D-Phenylalanine + H2O + Quinone <=> Phenylpyruvate + Ammonia + Hydroquinone (R01374, EC 1.4.5.1). Catalysed by D-amino-acid dehydrogenase: dadA (y2174).
- L-Phenylalanine <=> 2-Phenylacetamide. L-Phenylalanine + Oxygen <=> 2-Phenylacetamide + CO2 (R00698, EC 1.11.1.21). Catalysed by catalase-peroxidase: katG (y0870).
- L-Phenylalanine <=> Phenethylamine. L-Phenylalanine <=> Phenethylamine + CO2 (R00699, EC 4.1.1.28). Catalysed by aromatic-L-amino-acid/L-tryptophan decarboxylase: dcd.
- 4-Hydroxyphenylacetate <=> 3,4-Dihydroxyphenylacetate. 4-Hydroxyphenylacetate + Oxygen + NADH + H+ <=> 3,4-Dihydroxyphenylacetate + NAD+ + H2O (R02698, EC 1.14.14.9). Catalysed by 4-hydroxyphenylacetate 3-monooxygenase: hpaB (y2539); flavin reductase (NADH): y2538.
- Mandelonitrile <=> Prunasin. Prunasin + H2O <=> Mandelonitrile + D-Glucose (R02558, EC 3.2.1.21). Catalysed by beta-glucosidase: y1128, y3562.
- Prunasin <=> Amygdalin. Prunasin + D-Glucose <=> Amygdalin + H2O (R02985, EC 3.2.1.21). Catalysed by beta-glucosidase: y1128, y3562.
- Quercetin <=> Isoquercitrin. Isoquercitrin + H2O <=> Quercetin + beta-D-Glucose (R13065, EC 3.2.1.21). Catalysed by beta-glucosidase: y1128, y3562.
- 4-Coumaryl alcohol <=> p-Hydroxyphenyl lignin (R04007, EC 1.11.1.21). Catalysed by catalase-peroxidase: katG.
- Coniferyl alcohol <=> Guaiacyl lignin (R02596, EC 1.11.1.21). Catalysed by catalase-peroxidase: katG.
- Sinapyl alcohol <=> Syringyl lignin (R03919, EC 1.11.1.21). Catalysed by catalase-peroxidase: katG.
- Itaconate <=> Itaconyl-CoA. ATP + Itaconate + CoA <=> ADP + Orthophosphate + Itaconyl-CoA (R02404, EC 6.2.1.5). Catalysed by succinyl-CoA synthetase alpha subunit: sucD; succinyl-CoA synthetase beta subunit: sucC.
- Itaconate <=> Itaconyl-CoA. Succinyl-CoA + Itaconate <=> Succinate + Itaconyl-CoA (R02407, EC 2.8.3.-). Catalysed by itaconate CoA-transferase: y2385.
- Glycerone phosphate <=> Methylglyoxal. Glycerone phosphate <=> Methylglyoxal + Orthophosphate (R01016, EC 4.2.3.3). Catalysed by methylglyoxal synthase: mgsA (y2729).
- 2-Deoxy-5-keto-D-gluconic acid 6-phosphate <=> 2-Deoxy-5-keto-D-gluconic acid. 2-Deoxy-5-keto-D-gluconic acid + ATP <=> 2-Deoxy-5-keto-D-gluconic acid 6-phosphate + ADP (R05661, EC 2.7.1.92). Catalysed by 5-dehydro-2-deoxygluconokinase: y1153.
- D-Ribulose 5-phosphate <=> D-Ribulose. ATP + D-Ribulose <=> ADP + D-Ribulose 5-phosphate (R01526, EC 2.7.1.16, 2.7.1.47). Catalysed by L-ribulokinase: araB (y2095); D-ribulokinase: y0231.
- GTP <=> GMP. GTP + H2O <=> GMP + Diphosphate (R00426, EC 3.6.1.9). Catalysed by nucleoside triphosphate diphosphatase: mazG.
- GTP <=> Guanosine 3'-diphosphate 5'-triphosphate. ATP + GTP <=> AMP + Guanosine 3'-diphosphate 5'-triphosphate (R00429, EC 2.7.6.5). Catalysed by GTP pyrophosphokinase: relA (y0811); GTP diphosphokinase / guanosine-3',5'-bis(diphosphate) 3'-diphosphatase: spoT (y0103).
- Guanosine 3'-diphosphate 5'-triphosphate <=> Guanosine 3',5'-bis(diphosphate). Guanosine 3'-diphosphate 5'-triphosphate + H2O <=> Guanosine 3',5'-bis(diphosphate) + Orthophosphate (R03409, EC 3.6.1.11, 3.6.1.40). Catalysed by exopolyphosphatase / guanosine-5'-triphosphate,3'-diphosphate pyrophosphatase: ppx (y1397).
- Guanosine 3',5'-bis(diphosphate) <=> GDP. Guanosine 3',5'-bis(diphosphate) + H2O <=> GDP + Diphosphate (R00336, EC 3.1.7.2). Catalysed by GTP diphosphokinase / guanosine-3',5'-bis(diphosphate) 3'-diphosphatase: spoT.
- GDP <=> GTP. GTP + Pyruvate <=> GDP + Phosphoenolpyruvate (R00430, EC 2.7.1.40). Catalysed by pyruvate kinase: pykF, pykA.
- GTP <=> 3',5'-Cyclic GMP. GTP <=> 3',5'-Cyclic GMP + Diphosphate (R00434, EC 4.6.1.1). Catalysed by adenylate cyclase, class 1: cyaA (y0382); adenylate cyclase, class 2: y3011.
- 3',5'-Cyclic GMP <=> GMP. 3',5'-Cyclic GMP + H2O <=> GMP (R01234, EC 3.1.4.17). Catalysed by 3',5'-cyclic-nucleotide phosphodiesterase: y1271.
- GMP <=> Guanosine. ATP + Guanosine <=> ADP + GMP (R01228, EC 2.7.1.73). Catalysed by inosine kinase: gsk (y1085).
- Guanine <=> GMP. GMP + Diphosphate <=> Guanine + 5-Phospho-alpha-D-ribose 1-diphosphate (R01229, EC 2.4.2.22, 2.4.2.8). Catalysed by hypoxanthine phosphoribosyltransferase: hpt (y0778); xanthine phosphoribosyltransferase: gpt (y0963).
- Xanthine <=> Xanthosine 5'-phosphate. Xanthosine 5'-phosphate + Diphosphate <=> Xanthine + 5-Phospho-alpha-D-ribose 1-diphosphate (R02142, EC 2.4.2.22, 2.4.2.8). Catalysed by hypoxanthine phosphoribosyltransferase: hpt; xanthine phosphoribosyltransferase: gpt.
- Xanthosine 5'-phosphate <=> Xanthosine. Xanthosine 5'-phosphate + H2O <=> Xanthosine + Orthophosphate (R02719, EC 3.1.3.5). Catalysed by 5'-nucleotidase: nagD; 5'/3'-nucleotidase: surE.
- Xanthosine <=> Xanthine. Xanthosine + Orthophosphate <=> Xanthine + alpha-D-Ribose 1-phosphate (R02297, EC 2.4.2.1). Catalysed by purine-nucleoside phosphorylase: deoD; purine/pyrimidine-nucleoside phosphorylase: y0973.
- dGTP <=> dGMP. dGTP + H2O <=> dGMP + Diphosphate (R01855, EC 3.6.1.-). Catalysed by XTP/dITP diphosphohydrolase: y3331.
- dGTP <=> Deoxyguanosine. dGTP + H2O <=> Deoxyguanosine + Triphosphate (R01856, EC 3.1.5.1). Catalysed by dGTPase: dgt (y0806).
- Deoxyguanosine <=> dGMP. dGMP + H2O <=> Deoxyguanosine + Orthophosphate (R01968, EC 3.1.3.5, 3.1.3.89). Catalysed by 5'-nucleotidase: nagD; 5'/3'-nucleotidase: surE; 5'-deoxynucleotidase: y1627.
- Deoxyguanosine <=> Guanine. Deoxyguanosine + Orthophosphate <=> Guanine + 2-Deoxy-D-ribose 1-phosphate (R01969, EC 2.4.2.1). Catalysed by purine-nucleoside phosphorylase: deoD.
- GTP <=> dGTP. GTP + Formate <=> dGTP + CO2 + H2O (R11633, EC 1.1.98.6). Catalysed by ribonucleoside-triphosphate reductase (formate): nrdD (y0733).
- Dihydrofolate <=> Folate. Dihydrofolate + NAD+ <=> Folate + NADH + H+ (R02235, EC 1.5.1.3). Catalysed by dihydrofolate reductase: folA.
- Folate <=> Tetrahydrofolate. Tetrahydrofolate + 2 NAD+ <=> Folate + 2 NADH + 2 H+ (R00937, EC 1.5.1.3). Catalysed by dihydrofolate reductase: folA.
- Tetrahydrofolate <=> 10-Formyltetrahydrofolate. 10-Formyltetrahydrofolate + H2O <=> Formate + Tetrahydrofolate (R00944, EC 3.5.1.10). Catalysed by formyltetrahydrofolate deformylase: purU (y2150).
- Folinic acid <=> 5,10-Methenyltetrahydrofolate. ATP + Folinic acid + H+ <=> ADP + Orthophosphate + 5,10-Methenyltetrahydrofolate (R02301, EC 6.3.3.2). Catalysed by 5-formyltetrahydrofolate cyclo-ligase: y3300.
- Tetrahydrofolate <=> 10-Formyltetrahydrofolate. L-Methionyl-tRNA + 10-Formyltetrahydrofolate <=> Tetrahydrofolate + N-Formylmethionyl-tRNA (R03940, EC 2.1.2.9). Catalysed by methionyl-tRNA formyltransferase: fmt (y4022).
- Tetrahydrofolate <=> 5,10-Methenyltetrahydrofolate. 5'-Phosphoribosylglycinamide + 5,10-Methenyltetrahydrofolate + H2O <=> 5'-Phosphoribosyl-N-formylglycinamide + Tetrahydrofolate (R04326, EC 2.1.2.2). Catalysed by phosphoribosylglycinamide formyltransferase 1: purN.
- Folate <=> Tetrahydrofolate. Tetrahydrofolate + 2 NADP+ <=> Folate + 2 NADPH + 2 H+ (R00940, EC 1.5.1.3). Catalysed by dihydrofolate reductase: folA.
- Dihydrofolate <=> Folate. Dihydrofolate + NADP+ <=> Folate + NADPH + H+ (R02236, EC 1.5.1.3). Catalysed by dihydrofolate reductase: folA.
- Thiosulfate <=> Sulfite. Thiosulfate + Cyanide ion <=> Sulfite + Thiocyanate (R01931, EC 2.8.1.1). Catalysed by thiosulfate/3-mercaptopyruvate sulfurtransferase: sseA; thiosulfate sulfurtransferase: glpE (y3899).
- P1,P4-Bis(5'-adenosyl)tetraphosphate <=> ADP. P1,P4-Bis(5'-adenosyl)tetraphosphate + H2O <=> 2 ADP (R00125, EC 3.6.1.41). Catalysed by bis(5'-nucleosyl)-tetraphosphatase (symmetrical): apaH (y3685).
- AMP <=> Adenine. AMP + H2O <=> Adenine + D-Ribose 5-phosphate (R00182, EC 3.2.2.4). Catalysed by AMP nucleosidase: amn (y2119); pyrimidine/purine-5'-nucleotide nucleosidase: y3148.
- Adenosine <=> Adenine. Adenosine + Orthophosphate <=> Adenine + alpha-D-Ribose 1-phosphate (R01561, EC 2.4.2.1). Catalysed by purine-nucleoside phosphorylase: deoD; purine-nucleoside/S-methyl-5'-thioadenosine phosphorylase / adenosine deaminase: y0913; purine/pyrimidine-nucleoside phosphorylase: y0973.
- AMP <=> Adenine. AMP + Diphosphate <=> Adenine + 5-Phospho-alpha-D-ribose 1-diphosphate (R00190, EC 2.4.2.7). Catalysed by adenine phosphoribosyltransferase: apt (y1059), apt (y4040).
- ATP <=> AMP. ATP + H2O <=> AMP + Diphosphate (R00087, EC 3.6.1.9). Catalysed by nucleoside triphosphate diphosphatase: mazG.
- ATP <=> 3',5'-Cyclic AMP. ATP <=> 3',5'-Cyclic AMP + Diphosphate (R00089, EC 4.6.1.1). Catalysed by adenylate cyclase, class 1: cyaA; adenylate cyclase, class 2: y3011.
- 3',5'-Cyclic AMP <=> AMP. 3',5'-Cyclic AMP + H2O <=> AMP (R00191, EC 3.1.4.17, 3.1.4.53). Catalysed by 3',5'-cyclic-nucleotide phosphodiesterase: y1271; 3',5'-cyclic-AMP phosphodiesterase: icc (y3513).
- dATP <=> dADP. dATP + Pyruvate <=> dADP + Phosphoenolpyruvate (R01138, EC 2.7.1.40). Catalysed by pyruvate kinase: pykF, pykA.
- dADP <=> dAMP. ATP + dAMP <=> ADP + dADP (R01547, EC 2.7.4.3). Catalysed by adenylate kinase: adk.
- dAMP <=> Deoxyadenosine. dAMP + H2O <=> Deoxyadenosine + Orthophosphate (R02088, EC 3.1.3.5, 3.1.3.89). Catalysed by 5'-nucleotidase: nagD; 5'/3'-nucleotidase: surE; 5'-deoxynucleotidase: y1627.
- Deoxyadenosine <=> Adenine. Deoxyadenosine + Orthophosphate <=> Adenine + 2-Deoxy-D-ribose 1-phosphate (R02557, EC 2.4.2.1). Catalysed by purine-nucleoside phosphorylase: deoD.
- ATP <=> dATP. ATP + Formate <=> dATP + CO2 + H2O (R11634, EC 1.1.98.6). Catalysed by ribonucleoside-triphosphate reductase (formate): nrdD.
- Methanesulfonic acid <=> Sulfite. Methanesulfonic acid + Reduced FMN + Oxygen <=> FMN + Sulfite + H2O + Formaldehyde (R10206, EC 1.14.14.34, 1.14.14.5). Catalysed by FMN reductase: y0246; alkanesulfonate monooxygenase: y0244.
- Dimethyl sulfide <=> Dimethyl sulfoxide. Dimethyl sulfide + Menaquinone + H2O <=> Dimethyl sulfoxide + Menaquinol (R09501, EC 1.8.5.3). Catalysed by anaerobic dimethyl sulfoxide reductase subunit A: dmsA (y0864), y1519; anaerobic dimethyl sulfoxide reductase subunit B: dmsB (y0865), dmsB (y1518); anaerobic dimethyl sulfoxide reductase subunit C: dmsC (y0866), y1517.
- L-Methionine <=> L-Methionine S-oxide. L-Methionine + Thioredoxin disulfide + H2O <=> L-Methionine S-oxide + Thioredoxin (R02025, EC 1.8.4.14). Catalysed by L-methionine (R)-S-oxide reductase: y1865.
- Cob(I)yrinate a,c diamide <=> Adenosyl cobyrinate a,c diamide. Cob(I)yrinate a,c diamide + ATP <=> Adenosyl cobyrinate a,c diamide + Triphosphate (R05220, EC 2.5.1.17). Catalysed by cob(I)alamin adenosyltransferase: btuR.
- 1-(5'-Phosphoribosyl)-5-amino-4-imidazolecarboxamide <=> 5-Amino-4-imidazolecarboxyamide. 1-(5'-Phosphoribosyl)-5-amino-4-imidazolecarboxamide + Diphosphate <=> 5-Amino-4-imidazolecarboxyamide + 5-Phospho-alpha-D-ribose 1-diphosphate (R04378, EC 2.4.2.7). Catalysed by adenine phosphoribosyltransferase: apt.
- IMP <=> Inosine. ATP + Inosine <=> ADP + IMP (R01131, EC 2.7.1.73). Catalysed by inosine kinase: gsk.
- Hypoxanthine <=> Deoxyinosine. Deoxyinosine + Orthophosphate <=> Hypoxanthine + 2-Deoxy-D-ribose 1-phosphate (R02748, EC 2.4.2.1). Catalysed by purine-nucleoside phosphorylase: deoD.
- IMP <=> Hypoxanthine. IMP + Diphosphate <=> Hypoxanthine + 5-Phospho-alpha-D-ribose 1-diphosphate (R01132, EC 2.4.2.8). Catalysed by hypoxanthine phosphoribosyltransferase: hpt.
- IMP <=> GMP. IMP + Ammonia + NADP+ <=> GMP + NADPH + H+ (R01134, EC 1.7.1.7). Catalysed by GMP reductase: guaC (y0758).
- Dimethylallyl diphosphate <=> tRNA containing 6-isopentenyladenosine. Dimethylallyl diphosphate + tRNA adenine <=> Diphosphate + tRNA containing 6-isopentenyladenosine (R01122, EC 2.5.1.75). Catalysed by tRNA dimethylallyltransferase: miaA (y0629).
- 3-Methyl-2-oxobutanoic acid <=> L-Valine. L-Valine + Pyruvate <=> 3-Methyl-2-oxobutanoic acid + L-Alanine (R01215, EC 2.6.1.66). Catalysed by valine--pyruvate aminotransferase: avtA (y4099); alanine-synthesizing transaminase: y1628.
- 2-Oxobutanoate <=> Propanoyl-CoA. 2-Oxobutanoate + CoA <=> Propanoyl-CoA + Formate (R06987, EC 2.3.1.54). Catalysed by formate C-acetyltransferase: pflB.
- alpha-D-Glucose <=> D-Fructose (R00878, EC 5.3.1.5). Catalysed by xylose isomerase: xylA (y4057).
- D-Fructose <=> D-Fructose 6-phosphate. ATP + D-Fructose <=> ADP + D-Fructose 6-phosphate (R00760, EC 2.7.1.4). Catalysed by fructokinase: y0975.
- D-Fructose 1-phosphate <=> Glycerone phosphate. D-Fructose 1-phosphate <=> Glycerone phosphate + D-Glyceraldehyde (R02568, EC 4.1.2.13). Catalysed by fructose-bisphosphate aldolase, class II: fba, y3869.
- D-Fructose 1-phosphate <=> D-Fructose 1,6-bisphosphate. ATP + D-Fructose 1-phosphate <=> ADP + D-Fructose 1,6-bisphosphate (R13203, EC 2.7.1.56). Catalysed by 1-phosphofructokinase: fruK (y2886).
- D-Mannose <=> D-Mannose 6-phosphate. Protein N(pi)-phospho-L-histidine + D-Mannose <=> Protein histidine + D-Mannose 6-phosphate (R02630, EC 2.7.1.191). Catalysed by mannose PTS system EIIAB component: manX (y2551); mannose PTS system EIIC component: manY (y2552); mannose PTS system EIID component: manZ (y2553).
- D-Fructose <=> D-Fructose 1-phosphate. Protein N(pi)-phospho-L-histidine + D-Fructose <=> Protein histidine + D-Fructose 1-phosphate (R03232, EC 2.7.1.202). Catalysed by fructose PTS system EIIBC or EIIC component: fruA (y2885).
- beta-D-Glucose <=> beta-D-Glucose 6-phosphate. ATP + beta-D-Glucose <=> ADP + beta-D-Glucose 6-phosphate (R01600, EC 2.7.1.2). Catalysed by glucokinase: glk.
- alpha-D-Glucose 6-phosphate <=> alpha-D-Glucose. Protein N(pi)-phospho-L-histidine + D-Glucose <=> Protein histidine + alpha-D-Glucose 6-phosphate (R02738, EC 2.7.1.199). Catalysed by sugar PTS system EIIA component: crr (y1485); glucose PTS system EIICB or EIICBA component: ptsG (y1767).
- CTP <=> CMP. CTP + H2O <=> CMP + Diphosphate (R00515, EC 3.6.1.65, 3.6.1.9, 3.6.1.-). Catalysed by nucleoside triphosphate diphosphatase: mazG; nucleoside triphosphate pyrophosphatase: y0197; (d)CTP diphosphatase: y2154.
- CMP <=> Cytosine. CMP + H2O <=> Cytosine + D-Ribose 5-phosphate (R00510, EC 3.2.2.10). Catalysed by pyrimidine/purine-5'-nucleotide nucleosidase: y3148.
- CMP <=> Cytidine. CMP + H2O <=> Cytidine + Orthophosphate (R00511, EC 3.1.3.5, 3.1.3.-). Catalysed by 5'-nucleotidase: nagD; 5'/3'-nucleotidase: surE; pyrimidine 5'-nucleotidase: y2128.
- Cytidine <=> Uridine. Cytidine + H2O <=> Uridine + Ammonia (R01878, EC 3.5.4.5). Catalysed by cytidine deaminase: cdd (y2657).
- Uracil <=> Cytosine. Cytosine + H2O <=> Uracil + Ammonia (R00974, EC 3.5.4.1). Catalysed by cytosine/creatinine deaminase: codA (y3946).
- Cytidine <=> Cytosine. Cytidine + Orthophosphate <=> Cytosine + alpha-D-Ribose 1-phosphate (R02296, EC 2.4.2.2). Catalysed by purine/pyrimidine-nucleoside phosphorylase: y0973.
- CMP <=> Cytidine. ATP + Cytidine <=> ADP + CMP (R00513, EC 2.7.1.48). Catalysed by uridine kinase: udk (y2646).
- CMP <=> Cytidine. UTP + Cytidine <=> UDP + CMP (R00516). Catalysed by uridine kinase: udk.
- CMP <=> Cytidine. GTP + Cytidine <=> GDP + CMP (R00517, EC 2.7.1.48). Catalysed by uridine kinase: udk.
- CMP <=> Cytidine. dATP + Cytidine <=> dADP + CMP (R01548). Catalysed by uridine kinase: udk.
- CMP <=> Cytidine. dGTP + Cytidine <=> dGDP + CMP (R02091). Catalysed by uridine kinase: udk.
- CMP <=> Cytidine. dCTP + Cytidine <=> dCDP + CMP (R02371). Catalysed by uridine kinase: udk.
- CMP <=> Cytidine. dUTP + Cytidine <=> dUDP + CMP (R02372). Catalysed by uridine kinase: udk.
- CDP <=> CMP. ATP + CMP <=> ADP + CDP (R00512, EC 2.7.4.25). Catalysed by CMP/dCMP kinase: cmk (y2782).
- dCTP <=> dCMP. dCTP + H2O <=> dCMP + Diphosphate (R01668, EC 3.6.1.65). Catalysed by (d)CTP diphosphatase: y2154.
- dCTP <=> dUTP. dCTP + H2O <=> dUTP + Ammonia (R02325, EC 3.5.4.13). Catalysed by dCTP deaminase: dcd (y2645).
- dUDP <=> dUMP. ATP + dUMP <=> ADP + dUDP (R02098, EC 2.7.4.9). Catalysed by dTMP kinase: tmk.
- dUTP <=> UTP. UTP + Formate <=> dUTP + CO2 + H2O (R11635, EC 1.1.98.6). Catalysed by ribonucleoside-triphosphate reductase (formate): nrdD.
- CTP <=> dCTP. CTP + Formate <=> dCTP + CO2 + H2O (R11636, EC 1.1.98.6). Catalysed by ribonucleoside-triphosphate reductase (formate): nrdD.
- L-Serine <=> D-Serine (R00589, EC 5.1.1.10). Catalysed by amino-acid racemase: y1592; amino-acid racemase: y1849.
- L-Serine <=> Dehydroalanine. L-Serine <=> Dehydroalanine + H2O (R00590, EC 4.3.1.17). Catalysed by L-serine dehydratase: sdaA.
- L-Serine <=> 5,10-Methylenetetrahydromethanopterin. L-Serine + 5,6,7,8-Tetrahydromethanopterin <=> 5,10-Methylenetetrahydromethanopterin + Glycine + H2O (R09099, EC 2.1.2.1). Catalysed by glycine hydroxymethyltransferase: glyA.
- Chitobiose <=> N-Acetyl-D-glucosamine. Chitobiose + H2O <=> 2 N-Acetyl-D-glucosamine (R00022, EC 3.2.1.52). Catalysed by beta-N-acetylhexosaminidase: y1775.
- Uroporphyrinogen I <=> Coproporphyrinogen I. Uroporphyrinogen I <=> Coproporphyrinogen I + 4 CO2 (R04972, EC 4.1.1.37). Catalysed by uroporphyrinogen decarboxylase: hemE.
- Heme <=> Heme O. Heme + H2O + trans,trans-Farnesyl diphosphate <=> Heme O + Diphosphate (R07411, EC 2.5.1.141). Catalysed by heme o synthase: cyoE (y1018).
- Hydroxyproline <=> L-1-Pyrroline-3-hydroxy-5-carboxylate. Hydroxyproline + NAD+ <=> L-1-Pyrroline-3-hydroxy-5-carboxylate + NADH + H+ (R03291, EC 1.5.1.2). Catalysed by pyrroline-5-carboxylate reductase: proC.
